A KEGG organism pathway
Organism: Streptococcus pyogenes A20 (serotype M1) (Prokaryotes > Bacteria > Bacilli > Streptococcus)
Genes are placed on KEGG's reference pathway by orthology. The organism may not use every step.

Reaction sequence 1 (genes listed for only part of it)
1. IMP => Xanthosine 5'-phosphate. IMP + NAD+ + H2O <=> Xanthosine 5'-phosphate + NADH + H+ (R01130, EC 1.1.1.205). Catalysed by IMP dehydrogenase: guaB (A20_1901c).
2. Xanthosine 5'-phosphate => GMP. ATP + Xanthosine 5'-phosphate + Ammonia <=> AMP + Diphosphate + GMP (R01230, EC 6.3.5.2). Catalysed by GMP synthase (glutamine-hydrolysing): guaA (A20_0955). Alternatively: ATP + Xanthosine 5'-phosphate + L-Glutamine + H2O <=> AMP + Diphosphate + GMP + L-Glutamate (R01231, EC 6.3.5.2). Catalysed by GMP synthase (glutamine-hydrolysing): guaA.
3. GMP <=> GDP. ATP + GMP <=> ADP + GDP (R00332, EC 2.7.4.8). Catalysed by guanylate kinase: gmk (A20_1384c).
4. GDP <=> GTP. Reaction R00330. No gene is listed for this step.

Reaction sequence 2 (genes listed for only part of it)
1. ADP => dADP. dADP + Thioredoxin disulfide + H2O <=> Thioredoxin + ADP (R02017, EC 1.17.4.1). Catalysed by ribonucleoside-diphosphate reductase alpha chain: nrdE (A20_0401), nrdE1 (A20_1157); ribonucleoside-diphosphate reductase beta chain: nrdF (A20_0399), nrdF (A20_1158).
2. dADP <=> dATP. Reaction R01137. No gene is listed for this step.
3. New starting compound: GDP => dGDP. dGDP + Thioredoxin disulfide + H2O <=> GDP + Thioredoxin (R02019, EC 1.17.4.1). Catalysed by ribonucleoside-diphosphate reductase alpha chain: nrdE, nrdE1; ribonucleoside-diphosphate reductase beta chain: nrdF.
4. dGDP <=> dGTP. Reaction R01857. No gene is listed for this step.
5. New starting compound: CDP => dCDP. dCDP + Thioredoxin disulfide + H2O <=> Thioredoxin + CDP (R02024, EC 1.17.4.1). Catalysed by ribonucleoside-diphosphate reductase alpha chain: nrdE, nrdE1; ribonucleoside-diphosphate reductase beta chain: nrdF.
6. dCDP <=> dCTP. Reaction R02326. No gene is listed for this step.
7. New starting compound: UDP <=> dUDP. dUDP + Thioredoxin disulfide + H2O <=> Thioredoxin + UDP (R02018, EC 1.17.4.1). Catalysed by ribonucleoside-diphosphate reductase alpha chain: nrdE, nrdE1; ribonucleoside-diphosphate reductase beta chain: nrdF.
8. dUDP <=> dUTP. Reaction R02331. No gene is listed for this step.

Reaction sequence 3 (genes listed for only part of it)
1. UDP <=> dUDP. Reaction R02018 (nrdE, nrdE1, nrdF), as in step 7 of reaction sequence 2.
2. dUDP <=> dUTP. Reaction R02331. No gene is listed for this step.
3. dUTP => dUMP. dUTP + H2O <=> dUMP + Diphosphate (R02100, EC 3.6.1.23). Catalysed by dUTP diphosphatase: A20_0245.
4. dUMP => dTMP. dUMP + 5,10-Methylenetetrahydrofolate <=> Dihydrofolate + dTMP (R02101, EC 2.1.1.45). Catalysed by thymidylate synthase: thyA (A20_0729).
5. dTMP => dTDP. ATP + dTMP <=> ADP + dTDP (R02094, EC 2.7.4.9). Catalysed by dTMP kinase: tmk (A20_0380).
6. dTDP <=> dTTP. Reaction R02093. No gene is listed for this step.

Reaction sequence 4 (genes listed for only part of it)
1. IMP => N6-(1,2-Dicarboxyethyl)-AMP. GTP + IMP + L-Aspartate <=> GDP + Orthophosphate + N6-(1,2-Dicarboxyethyl)-AMP (R01135, EC 6.3.4.4). Catalysed by adenylosuccinate synthase: purA (A20_0186).
2. N6-(1,2-Dicarboxyethyl)-AMP => AMP. N6-(1,2-Dicarboxyethyl)-AMP <=> Fumarate + AMP (R01083, EC 4.3.2.2). Catalysed by adenylosuccinate lyase: purB (A20_0066).
3. AMP <=> ADP. ATP + AMP <=> 2 ADP (R00127, EC 2.7.4.3). Catalysed by adenylate kinase: adk (A20_0097).
4. ADP <=> ATP. Reaction R00331. No gene is listed for this step.

Reaction sequence 5 (genes listed for only part of it)
1. UMP <=> UDP. ATP + UMP <=> ADP + UDP (R00158, EC 2.7.4.22). Catalysed by uridylate kinase: pyrH (A20_0429).
2. UDP <=> UTP. Reaction R00156. No gene is listed for this step.
3. UTP => CTP. ATP + UTP + Ammonia <=> ADP + Orthophosphate + CTP (R00571, EC 6.3.4.2). Catalysed by CTP synthase: pyrG (A20_1656c). Alternatively: ATP + UTP + L-Glutamine + H2O <=> ADP + Orthophosphate + CTP + L-Glutamate (R00573, EC 6.3.4.2). Catalysed by CTP synthase: pyrG.
4. CTP <=> CDP. Reaction R00570. No gene is listed for this step.

Reaction sequence 6 (genes listed for only part of it)
1. GMP => Guanosine. GMP + H2O <=> Guanosine + Orthophosphate (R01227, EC 3.1.3.5). Catalysed by 5'-nucleotidase: A20_0719c.
2. Guanosine <=> Guanine. Guanosine + Orthophosphate <=> Guanine + alpha-D-Ribose 1-phosphate (R02147, EC 2.4.2.1). Catalysed by purine-nucleoside phosphorylase: punA (A20_0739); purine-nucleoside phosphorylase: deoD (A20_0740).
3. Guanine => Xanthine. Reaction R01676. No gene is listed for this step.
4. Xanthine => Urate. Reaction R02103 or R02107. No gene is listed for this step.

Further reactions
* IMP => Inosine. IMP + H2O <=> Inosine + Orthophosphate (R01126, EC 3.1.3.5). Catalysed by 5'-nucleotidase: A20_0719c.
* AMP => Adenosine. AMP + H2O <=> Adenosine + Orthophosphate (R00183, EC 3.1.3.5). Catalysed by 5'-nucleotidase: A20_0719c.
* Inosine <=> Hypoxanthine. Inosine + Orthophosphate <=> Hypoxanthine + alpha-D-Ribose 1-phosphate (R01863, EC 2.4.2.1). Catalysed by purine-nucleoside phosphorylase: punA; purine-nucleoside phosphorylase: deoD.
* Adenine <=> AMP. AMP + Diphosphate <=> Adenine + 5-Phospho-alpha-D-ribose 1-diphosphate (R00190, EC 2.4.2.7). Catalysed by adenine phosphoribosyltransferase: apt (A20_0772).
* Hypoxanthine => IMP. IMP + Diphosphate <=> Hypoxanthine + 5-Phospho-alpha-D-ribose 1-diphosphate (R01132, EC 2.4.2.8). Catalysed by hypoxanthine phosphoribosyltransferase: hpt (A20_0013).
* GMP => IMP. IMP + Ammonia + NADP+ <=> GMP + NADPH + H+ (R01134, EC 1.7.1.7). Catalysed by GMP reductase: guaC (A20_0895).
* dGMP => Deoxyguanosine. dGMP + H2O <=> Deoxyguanosine + Orthophosphate (R01968, EC 3.1.3.5). Catalysed by 5'-nucleotidase: A20_0719c.
* Deoxyguanosine <=> Guanine. Deoxyguanosine + Orthophosphate <=> Guanine + 2-Deoxy-D-ribose 1-phosphate (R01969, EC 2.4.2.1). Catalysed by purine-nucleoside phosphorylase: punA; purine-nucleoside phosphorylase: deoD.
* Guanine => GMP. GMP + Diphosphate <=> Guanine + 5-Phospho-alpha-D-ribose 1-diphosphate (R01229, EC 2.4.2.22, 2.4.2.8). Catalysed by hypoxanthine phosphoribosyltransferase: hpt; xanthine phosphoribosyltransferase: xpt (A20_0896).
* dGMP <=> dGDP. ATP + dGMP <=> ADP + dGDP (R02090, EC 2.7.4.8). Catalysed by guanylate kinase: gmk.
* Uracil => UMP. UMP + Diphosphate <=> Uracil + 5-Phospho-alpha-D-ribose 1-diphosphate (R00966, EC 2.4.2.9). Catalysed by uracil phosphoribosyltransferase: upp (A20_0375); pyrimidine operon attenuation protein / uracil phosphoribosyltransferase: pyrR (A20_0683).
* UMP => Uridine. UMP + H2O <=> Uridine + Orthophosphate (R00963, EC 3.1.3.5, 3.1.3.-). Catalysed by 5'-nucleotidase: A20_0719c; pyrimidine 5'-nucleotidase: yjjG (A20_0829).
* Uridine => UMP. ATP + Uridine <=> ADP + UMP (R00964, EC 2.7.1.48). Catalysed by uridine kinase: udk (A20_1150c).
* Uridine => UMP. GTP + Uridine <=> GDP + UMP (R00968, EC 2.7.1.48). Catalysed by uridine kinase: udk.
* Uridine <=> Uracil. Uridine + Orthophosphate <=> Uracil + alpha-D-Ribose 1-phosphate (R01876, EC 2.4.2.3). Catalysed by uridine phosphorylase: udp (A20_1634c).
* CMP => Cytidine. CMP + H2O <=> Cytidine + Orthophosphate (R00511, EC 3.1.3.5, 3.1.3.-). Catalysed by 5'-nucleotidase: A20_0719c; pyrimidine 5'-nucleotidase: yjjG.
* Cytidine => CMP. ATP + Cytidine <=> ADP + CMP (R00513, EC 2.7.1.48). Catalysed by uridine kinase: udk.
* CMP <=> CDP. ATP + CMP <=> ADP + CDP (R00512, EC 2.7.4.25). Catalysed by CMP/dCMP kinase: cmk (A20_0662).
* Cytidine => CMP. GTP + Cytidine <=> GDP + CMP (R00517, EC 2.7.1.48). Catalysed by uridine kinase: udk.
* Cytidine => Uridine. Cytidine + H2O <=> Uridine + Ammonia (R01878, EC 3.5.4.5). Catalysed by cytidine deaminase: cdd (A20_0979c).
* dCMP => dUMP. dCMP + H2O <=> dUMP + Ammonia (R01663, EC 3.5.4.12). Catalysed by dCMP deaminase: comEB (A20_1596c).
* dUMP => dUDP. ATP + dUMP <=> ADP + dUDP (R02098, EC 2.7.4.9). Catalysed by dTMP kinase: tmk.
* dUMP => Deoxyuridine. dUMP + H2O <=> Deoxyuridine + Orthophosphate (R02102, EC 3.1.3.5, 3.1.3.-). Catalysed by 5'-nucleotidase: A20_0719c; pyrimidine 5'-nucleotidase: yjjG.
* Deoxyuridine => dUMP. ATP + Deoxyuridine <=> ADP + dUMP (R02099, EC 2.7.1.21). Catalysed by thymidine kinase: tdk (A20_0900).
* dCMP => Deoxycytidine. dCMP + H2O <=> Deoxycytidine + Orthophosphate (R01664, EC 3.1.3.5, 3.1.3.-). Catalysed by 5'-nucleotidase: A20_0719c; pyrimidine 5'-nucleotidase: yjjG.
* dCMP <=> dCDP. ATP + dCMP <=> ADP + dCDP (R01665, EC 2.7.4.25). Catalysed by CMP/dCMP kinase: cmk.
* Deoxycytidine => Deoxyuridine. Deoxycytidine + H2O <=> Deoxyuridine + Ammonia (R02485, EC 3.5.4.5). Catalysed by cytidine deaminase: cdd.
* dTMP => Thymidine. dTMP + H2O <=> Thymidine + Orthophosphate (R01569, EC 3.1.3.5, 3.1.3.-). Catalysed by 5'-nucleotidase: A20_0719c; pyrimidine 5'-nucleotidase: yjjG.
* Thymidine => dTMP. ATP + Thymidine <=> ADP + dTMP (R01567, EC 2.7.1.21). Catalysed by thymidine kinase: tdk.
* Adenosine <=> Adenine. Adenosine + Orthophosphate <=> Adenine + alpha-D-Ribose 1-phosphate (R01561, EC 2.4.2.1). Catalysed by purine-nucleoside phosphorylase: punA; purine-nucleoside phosphorylase: deoD.
* Xanthine => Xanthosine 5'-phosphate. Xanthosine 5'-phosphate + Diphosphate <=> Xanthine + 5-Phospho-alpha-D-ribose 1-diphosphate (R02142, EC 2.4.2.22, 2.4.2.8). Catalysed by hypoxanthine phosphoribosyltransferase: hpt; xanthine phosphoribosyltransferase: xpt.
* Xanthosine 5'-phosphate => Xanthosine. Xanthosine 5'-phosphate + H2O <=> Xanthosine + Orthophosphate (R02719, EC 3.1.3.5). Catalysed by 5'-nucleotidase: A20_0719c.
* Xanthosine <=> Xanthine. Xanthosine + Orthophosphate <=> Xanthine + alpha-D-Ribose 1-phosphate (R02297, EC 2.4.2.1). Catalysed by purine-nucleoside phosphorylase: punA; purine-nucleoside phosphorylase: deoD.
* ATP => dATP. ATP + Formate <=> dATP + CO2 + H2O (R11634, EC 1.1.98.6). Catalysed by ribonucleoside-triphosphate reductase (formate): nrdD (A20_1838c).
* GTP => dGTP. GTP + Formate <=> dGTP + CO2 + H2O (R11633, EC 1.1.98.6). Catalysed by ribonucleoside-triphosphate reductase (formate): nrdD.
* UTP => dUTP. UTP + Formate <=> dUTP + CO2 + H2O (R11635, EC 1.1.98.6). Catalysed by ribonucleoside-triphosphate reductase (formate): nrdD.
* CTP => dCTP. CTP + Formate <=> dCTP + CO2 + H2O (R11636, EC 1.1.98.6). Catalysed by ribonucleoside-triphosphate reductase (formate): nrdD.
* XTP => Xanthosine 5'-phosphate. XTP + H2O <=> Xanthosine 5'-phosphate + Diphosphate (R02720, EC 3.6.1.66). Catalysed by XTP/dITP diphosphohydrolase: rdgB (A20_0352).
* dITP => 2'-Deoxyinosine 5'-phosphate. dITP + H2O <=> 2'-Deoxyinosine 5'-phosphate + Diphosphate (R03531, EC 3.6.1.66). Catalysed by XTP/dITP diphosphohydrolase: rdgB.
* 2'-Deoxyinosine 5'-phosphate => Deoxyinosine. 2'-Deoxyinosine 5'-phosphate + H2O <=> Deoxyinosine + Orthophosphate (R12958, EC 3.1.3.5). Catalysed by 5'-nucleotidase: A20_0719c.
* Deoxyinosine <=> Hypoxanthine. Deoxyinosine + Orthophosphate <=> Hypoxanthine + 2-Deoxy-D-ribose 1-phosphate (R02748, EC 2.4.2.1). Catalysed by purine-nucleoside phosphorylase: punA; purine-nucleoside phosphorylase: deoD.
* dAMP <=> dADP. ATP + dAMP <=> ADP + dADP (R01547, EC 2.7.4.3). Catalysed by adenylate kinase: adk.
* dAMP => Deoxyadenosine. dAMP + H2O <=> Deoxyadenosine + Orthophosphate (R02088, EC 3.1.3.5). Catalysed by 5'-nucleotidase: A20_0719c.
* Deoxyadenosine <=> Adenine. Deoxyadenosine + Orthophosphate <=> Adenine + 2-Deoxy-D-ribose 1-phosphate (R02557, EC 2.4.2.1). Catalysed by purine-nucleoside phosphorylase: punA; purine-nucleoside phosphorylase: deoD.

The pathway described above: Nucleotide metabolism - Streptococcus pyogenes A20 (serotype M1)
KEGG pathway spya01232
Class: Pathway map
